Bacterial secretion system - Halobacterium sp. GSL-19
KEGG pathway hags03070
Organism: Halobacterium sp. GSL-19 (Prokaryotes > Archaea > Methanobacteriota > Halobacterium)
Derived from the reference map by orthology, which does not show that the pathway is active here.
Class: Environmental Information Processing > Membrane transport

Gram-negative bacteria secrete a wide range of proteins whose functions include biogenesis of organelles, such as pilli and flagella, nutrient acquisition, virulence, and efflux of drugs and other toxins. Six distinct secretion systems have been shown to mediate protein export through the inner and outer membranes of Gram-negative bacteria. These pathways are highly conserved throughout the Gram-negative bacterial species. In Gram-positive bacteria, secreted proteins are commonly translocated across the single membrane by the Sec pathway or the two-arginine (Tat) pathway.

## Genes
- JT689_09335: preprotein translocase subunit SecD [K03072]
- JT689_09340: protein translocase subunit SecF [K03074]
- secY (JT689_08270): preprotein translocase subunit SecY [K03076]
- ftsY (JT689_11380): signal recognition particle-docking protein FtsY [K03110]
- ffh (JT689_11370): signal recognition particle protein [K03106; EC 3.6.5.4]
- JT689_04575: twin-arginine translocase TatA/TatE family subunit [K03116]
- tatC (JT689_10500): Sec-independent protein translocase TatC [K03118]
- JT689_10505: preprotein translocase subunit TatC [K03118]
